One subsystem of SRR9275128.asm1 (Gibbons-Lab/2021_microbiome_course_data), a genome-scale metabolic model of an organism or community that the file does not name: 28 reactions and 31 genes.
The model file names no subsystems; reactions are grouped by the subsystem or pathway that their identifiers have in BiGG, VMH, KEGG or MetaCyc, so a group may be only a fragment of its pathway.

reaction | equation | compartment | EC | gene rule | PMID
Adenylosuccinate synthase | L-Aspartate + GTP + IMP → N6-(1,2-Dicarboxyethyl)-AMP + GDP + 2 H+ + Phosphate | cytosol | 6.3.4.4 | k141_130_20 | -
Adenylsuccinate lyase | N6-(1,2-Dicarboxyethyl)-AMP ⇌ AMP + Fumarate | cytosol | 4.3.2.2 | k141_104_23 | -
Adenylosuccinate lyase | (S)-2-[5-Amino-1-(5-phospho-D-ribosyl)imidazole-4-carboxamido]succinate ⇌ 5-Amino-1-(5-Phospho-D-ribosyl)imidazole-4-carboxamide + Fumarate | cytosol | 4.3.2.2 | k141_104_23 | -
Phosphoribosylaminoimidazolecarboxamide formyltransferase | 10-Formyltetrahydrofolate + 5-Amino-1-(5-Phospho-D-ribosyl)imidazole-4-carboxamide ⇌ 5-Formamido-1-(5-phospho-D-ribosyl)imidazole-4-carboxamide + 5,6,7,8-Tetrahydrofolate | cytosol | 2.1.2.3 | k141_26_94 or k141_59_13 | -
IMP cyclohydrolase | H2O + IMP ⇌ 5-Formamido-1-(5-phospho-D-ribosyl)imidazole-4-carboxamide | cytosol | 2.1.2.3, 3.5.4.10 | k141_26_94 or k141_59_13 | -
Phosphoribosylglycinamide formyltransferase | 10-Formyltetrahydrofolate + N1-(5-Phospho-D-ribosyl)glycinamide ⇌ N2-Formyl-N1-(5-phospho-D-ribosyl)glycinamide + H+ + 5,6,7,8-Tetrahydrofolate | cytosol | 2.1.2.2 | k141_106_77 or k141_133_89 or k141_146_346 or k141_64_30 | -
Phosphoribosylformylglycinamidine synthase | ATP + N2-Formyl-N1-(5-phospho-D-ribosyl)glycinamide + L-Glutamine + H2O → ADP + 2-(Formamido)-N1-(5-phospho-D-ribosyl)acetamidine + L-Glutamate + 2 H+ + Phosphate | cytosol | 6.3.5.3 | k141_122_13 | -
Phosphoribosylaminoimidazole synthase | ATP + 2-(Formamido)-N1-(5-phospho-D-ribosyl)acetamidine → ADP + 5-amino-1-(5-phospho-D-ribosyl)imidazole + H+ + Phosphate | cytosol | 6.3.3.1 | k141_106_77 | -
Phosphoribosylaminoimidazole carboxylase | 5-amino-1-(5-phospho-D-ribosyl)imidazole + ATP + Bicarbonate → 5-phosphoribosyl-5-carboxyaminoimidazole + ADP + H+ + Phosphate | cytosol | 6.3.4.18 | k141_64_30 or k141_95_116 | -
Phosphoribosylaminoimidazole carboxylase (mutase rxn) | 5-amino-1-(5-phospho-D-ribosyl)imidazole-4-carboxylate ⇌ 5-phosphoribosyl-5-carboxyaminoimidazole | cytosol | 5.4.99.18 | k141_95_116 | -
Fumarate dependent DHORD | (S)-Dihydroorotate + Fumarate → Orotate + Succinate | cytosol | 1.3.98.1 | k141_49_20 or k141_55_150 or k141_55_53 | -
Orotate phosphoribosyltransferase | Orotidine 5'-phosphate + Diphosphate ⇌ Orotate + 5-Phospho-alpha-D-ribose 1-diphosphate | cytosol | 2.4.2.10 | k141_62_71 | -
Glutamine phosphoribosyldiphosphate amidotransferase | L-Glutamine + H2O + 5-Phospho-alpha-D-ribose 1-diphosphate → L-Glutamate + Diphosphate + 5-Phospho-beta-D-ribosylamine | cytosol | 2.4.2.14 | k141_26_135 or k141_37_29 | -
Phosphoribosylglycinamide synthase | ATP + Glycine + 5-Phospho-beta-D-ribosylamine ⇌ ADP + N1-(5-Phospho-D-ribosyl)glycinamide + H+ + Phosphate | cytosol | 6.3.4.13 | k141_106_77 | -
GAR transformylase-T | ATP + Formate + N1-(5-Phospho-D-ribosyl)glycinamide → ADP + N2-Formyl-N1-(5-phospho-D-ribosyl)glycinamide + H+ + Phosphate | cytosol | 2.1.2.- | k141_146_346 or k141_64_30 | -
Aspartate carbamoyltransferase | L-Aspartate + Carbamoyl phosphate → N-Carbamoyl-L-aspartate + H+ + Phosphate | cytosol | 2.1.3.2 | k141_26_137 or k141_64_67 | -
Dihydroorotase | (S)-Dihydroorotate + H2O ⇌ N-Carbamoyl-L-aspartate + H+ | cytosol | 3.5.2.3 | k141_26_137 or k141_39_215 or k141_64_1 | -
CTP synthase (glutamine) | ATP + L-Glutamine + H2O + UTP → ADP + CTP + L-Glutamate + 2 H+ + Phosphate | cytosol | 6.3.4.2 | k141_26_171 | -
Dihydoorotic acid dehydrogenase (quinone8) | (S)-Dihydroorotate + Ubiquinone-8 → Orotate + Ubiquinol-8 | cytosol | - | k141_55_150 or (k141_49_20 and k141_55_52) or (k141_55_52 and k141_55_53) | -
Dihydroorotic acid (menaquinone-8) | (S)-Dihydroorotate + Menaquinone 8 → Menaquinol 8 + Orotate | cytosol | - | k141_55_150 or (k141_55_52 and k141_55_53) | -
Dihydoorotic acid dehydrogenase  irreversible | (S)-Dihydroorotate + O2 → Hydrogen peroxide + Orotate | cytosol | 1.3.99.11 | k141_49_20 or k141_55_150 or k141_55_53 or (k141_55_52 and k141_55_53) | -
IMP dehydrogenase | H2O + IMP + Nicotinamide adenine dinucleotide → H+ + Nicotinamide adenine dinucleotide - reduced + Xanthosine 5'-phosphate | cytosol | 1.1.1.205 | k141_104_48 | -
GMP synthase | ATP + Ammonium + Xanthosine 5'-phosphate → AMP + GMP + 2 H+ + Diphosphate | cytosol | 6.3.5.2 | k141_13_7 or k141_144_189 | -
Guanylate kinase  GMPdATP | DATP + GMP ⇌ DADP + GDP | cytosol | 2.7.4.8 | k141_131_132 | -
GMP synthase | ATP + L-Glutamine + H2O + Xanthosine 5'-phosphate → AMP + L-Glutamate + GMP + 2 H+ + Diphosphate | cytosol | 6.3.5.2 | k141_13_7 or k141_144_189 | -
Orotidine-5'-phosphate decarboxylase | H+ + Orotidine 5'-phosphate → CO2 + UMP | cytosol | 4.1.1.23 | k141_144_249 | -
Phosphoribosylaminoimidazolesuccinocarboxamide synthase | 5-amino-1-(5-phospho-D-ribosyl)imidazole-4-carboxylate + L-Aspartate + ATP → (S)-2-[5-Amino-1-(5-phospho-D-ribosyl)imidazole-4-carboxamido]succinate + ADP + H+ + Phosphate | cytosol | 6.3.2.6 | k141_144_240 | -
YUMP synthetase | Alpha-D-Ribose 5-phosphate + Uracil ⇌ H2O + Pseudouridine 5 phosphate | cytosol | - | k141_106_118 or (k141_104_22 and k141_62_90) | -

Genes: k141_104_23, k141_130_20, k141_26_94, k141_59_13, k141_64_30, k141_95_116, k141_26_137, k141_64_67, k141_26_171, k141_55_150, k141_49_20, k141_55_52, k141_55_53, k141_39_215, k141_64_1, k141_106_77, k141_133_89, k141_146_346, k141_131_132, k141_26_135, k141_37_29, k141_13_7, k141_144_189, k141_104_48, k141_144_249, k141_62_71, k141_144_240, k141_122_13, k141_106_118, k141_104_22, k141_62_90

Subsystem: Purine and Pyrimidine Biosynthesis